One subsystem of AGORA 1.03 Campylobacter concisus 13826, a genome-scale metabolic model of Campylobacter concisus 13826: 13 reactions and 11 genes.

reaction | equation | compartment | EC | gene rule | PMID
Enolase | D-Glycerate 2-phosphate <=> H2O + Phosphoenolpyruvate | cytosol | 4.2.1.11 | 6666666.58931.peg.1842 | -
Pyruvate Kinase | ADP + H+ + Phosphoenolpyruvate => ATP + pyruvate | cytosol | 2.7.1.40 | 6666666.58931.peg.433 | -
Fructose-Bisphosphate Aldolase | D-Fructose 1,6-bisphosphate <=> Dihydroxyacetone phosphate + Glyceraldehyde 3-phosphate | cytosol | 4.1.2.13 | 6666666.58931.peg.1315 | -
Triose-Phosphate Isomerase | Dihydroxyacetone phosphate <=> Glyceraldehyde 3-phosphate | cytosol | 5.3.1.1 | 6666666.58931.peg.1582 | -
Glyceraldehyde-3-Phosphate Dehydrogenase | Glyceraldehyde 3-phosphate + NAD+ + phosphate <=> 3-Phospho-D-glyceroyl phosphate + H+ + NADH | cytosol | 1.2.1.12, 1.2.1.59 | 6666666.58931.peg.1584 | -
Phosphoglycerate Kinase | 3-Phospho-D-glycerate + ATP <=> 3-Phospho-D-glyceroyl phosphate + ADP | cytosol | 2.7.2.3 | 6666666.58931.peg.1583 | -
Fructose-Bisphosphatase | D-Fructose 1,6-bisphosphate + H2O => D-Fructose 6-phosphate + phosphate | cytosol | 3.1.3.11 | 6666666.58931.peg.572 | -
beta-D-Glucose 6-phosphate ketol-isomerase | beta-D-glucose 6-phosphate <=> D-Fructose 6-phosphate | cytosol | 5.3.1.9 | 6666666.58931.peg.1500 | -
Glucose-6-Phosphate Isomerase | D-Glucose 6-phosphate <=> D-Fructose 6-phosphate | cytosol | 5.3.1.9 | 6666666.58931.peg.1500 | -
pyruvate dehydrogenase (dihydrolipoamide dehydrogenase) | dihydrolipoamide + NAD+ => H+ + lipoamide + NADH | cytosol | - | 6666666.58931.peg.1231 | -
Phosphoglycerate Mutase | D-Glycerate 2-phosphate <=> 3-Phospho-D-glycerate | cytosol | 5.4.2.1, 5.4.2.11, 5.4.2.12 | 6666666.58931.peg.1629 | -
Phosphoglucomutase | D-Glucose 1-phosphate <=> D-Glucose 6-phosphate | cytosol | 5.4.2.2, 5.4.2.5, 5.4.2.8 | 6666666.58931.peg.791 | -
alpha-D-Glucose 6-phosphate ketol-isomerase | D-Glucose 6-phosphate <=> beta-D-glucose 6-phosphate | cytosol | 5.1.3.15, 5.3.1.9 | 6666666.58931.peg.1500 | -

Genes: 6666666.58931.peg.1842, 6666666.58931.peg.1315, 6666666.58931.peg.572, 6666666.58931.peg.1500, 6666666.58931.peg.1584, 6666666.58931.peg.1231, 6666666.58931.peg.1583, 6666666.58931.peg.1629, 6666666.58931.peg.791, 6666666.58931.peg.433, 6666666.58931.peg.1582

Subsystem: Glycolysis/gluconeogenesis